Pathway: Benzoate degradation - Gluconacetobacter diazotrophicus PA1 5 (JGI)
KEGG pathway gdj00362
Organism: Gluconacetobacter diazotrophicus PA1 5 (JGI) (Prokaryotes > Bacteria > Alphaproteobacteria > Gluconacetobacter)
Genes are placed on KEGG's reference pathway by orthology. The organism may not use every step.
Class: Metabolism > Xenobiotics biodegradation and metabolism

## Reactions
- Cyclohexane-1-carboxylate => trans-4-Hydroxycyclohexanecarboxylate. Cyclohexane-1-carboxylate + 2 Reduced ferredoxin + Oxygen + 2 H+ <=> trans-4-Hydroxycyclohexanecarboxylate + 2 Oxidized ferredoxin + H2O (R13327, EC 1.14.15.40). Catalysed by ferredoxin, 2Fe-2S: Gdia_0615.
- 2-Hydroxymuconate <=> gamma-Oxalocrotonate (R03966, EC 5.3.2.6). Catalysed by 4-oxalocrotonate tautomerase: Gdia_1349.
- 3-Carboxy-cis,cis-muconate => 2-Carboxy-2,5-dihydro-5-oxofuran-2-acetate. 2-Carboxy-2,5-dihydro-5-oxofuran-2-acetate <=> 3-Carboxy-cis,cis-muconate (R03307, EC 5.5.1.2). Catalysed by 3-carboxy-cis,cis-muconate cycloisomerase: Gdia_2745.
- 2-Carboxy-2,5-dihydro-5-oxofuran-2-acetate <=> 2-Oxo-2,3-dihydrofuran-5-acetate. 2-Carboxy-2,5-dihydro-5-oxofuran-2-acetate <=> 2-Oxo-2,3-dihydrofuran-5-acetate + CO2 (R03470, EC 4.1.1.44). Catalysed by 4-carboxymuconolactone decarboxylase: Gdia_0952.
- Parapyruvate => Pyruvate. Parapyruvate <=> 2 Pyruvate (R00008, EC 4.1.3.17). Catalysed by 4-hydroxy-4-methyl-2-oxoglutarate aldolase: Gdia_2262.
- Acetoacetyl-CoA => Acetyl-CoA. 2 Acetyl-CoA <=> CoA + Acetoacetyl-CoA (R00238, EC 2.3.1.9). Catalysed by acetyl-CoA C-acetyltransferase: Gdia_1951.
- 4-Carboxy-4-hydroxy-2-oxoadipate <=> Oxaloacetate + Pyruvate (R00350, EC 4.1.3.17). Catalysed by 4-hydroxy-4-methyl-2-oxoglutarate aldolase: Gdia_2262.
